Glycolysis/gluconeogenesis in Escherichia coli O104 H4 str 2009EL 2050
Subsystem of AGORA2 Escherichia coli O104 H4 str 2009EL 2050, a genome-scale metabolic model of Escherichia coli O104 H4 str 2009EL 2050, version 2.01. It holds 38 reactions and 70 genes.

- H2O + Salicin 6-phosphate => 2-(Hydroxymethyl)phenol + D-Glucose 6-phosphate in the cytosol. 6-phospho-beta-glucosidase (EC 3.2.1.86), encoded by WP_000078722.1 or WP_000643236.1 or WP_001387034.1 or O3M_RS26355 or O3M_RS05145 or O3M_RS13235 or WP_000012618.1 or WP_000110337.1.
- D-Glucose 6-phosphate <=> beta-D-glucose 6-phosphate in the cytosol. alpha-D-Glucose 6-phosphate ketol-isomerase (EC 5.3.1.9), encoded by O3M_RS24705 or WP_000789986.1.
- beta-D-glucose 6-phosphate <=> D-Fructose 6-phosphate in the cytosol. beta-D-Glucose 6-phosphate ketol-isomerase (EC 5.3.1.9), encoded by WP_000789986.1 or O3M_RS24705.
- ATP + D-Fructose 6-phosphate => ADP + D-Fructose 1,6-bisphosphate + H+ in the cytosol. Phosphofructokinase (EC 2.7.1.11), encoded by 1134782.3.2359_23.peg or 1134782.3.5057_22.peg.
- D-Fructose 1,6-bisphosphate <=> Dihydroxyacetone phosphate + Glyceraldehyde 3-phosphate in the cytosol. Fructose-Bisphosphate Aldolase (EC 4.1.2.13), encoded by 1134782.3.1016_5.peg or 1134782.3.1861_4.peg.
- Dihydroxyacetone phosphate <=> Glyceraldehyde 3-phosphate in the cytosol. Triose-Phosphate Isomerase (EC 5.3.1.1), encoded by 1134782.3.5054_45.peg.
- Glyceraldehyde 3-phosphate + NAD+ + phosphate <=> 3-Phospho-D-glyceroyl phosphate + H+ + NADH in the cytosol. Glyceraldehyde-3-Phosphate Dehydrogenase (EC 1.2.1.12, 1.2.1.59), encoded by 1134782.3.2770_11.peg.
- 3-Phospho-D-glyceroyl phosphate + H2O => 3-Phospho-D-glycerate + H+ + phosphate in the cytosol. Acylphosphatase (EC 3.6.1.7), encoded by O3M_RS17145.
- 3-Phospho-D-glycerate + ATP <=> 3-Phospho-D-glyceroyl phosphate + ADP in the cytosol. Phosphoglycerate Kinase (EC 2.7.2.3), encoded by 1134782.3.1015_30.peg.
- 3-Phospho-D-glyceroyl phosphate <=> 2,3-bisphosphonato-D-glycerate(5-) + H+ in the cytosol. Diphosphoglyceromutase (EC 5.4.2.4), encoded by O3M_RS09470.
- D-Glycerate 2-phosphate <=> 3-Phospho-D-glycerate in the cytosol. Phosphoglycerate Mutase (EC 5.4.2.1, 5.4.2.11, 5.4.2.12), encoded by 1134782.3.3709_33.peg or 1134782.3.4469_33.peg.
- D-Fructose 1,6-bisphosphate + H2O => D-Fructose 6-phosphate + phosphate in the cytosol. Fructose-Bisphosphatase (EC 3.1.3.11), encoded by 1134782.3.1006_10.peg or 1134782.3.4675_8.peg or 1134782.3.5048_10.peg.
- D-Glucose 6-phosphate <=> D-Fructose 6-phosphate in the cytosol. Glucose-6-Phosphate Isomerase (EC 5.3.1.9), encoded by 1134782.3.4944_27.peg.
- beta D-Glucose 1-phosphate <=> beta-D-glucose 6-phosphate in the cytosol. phosphoglucomutase (EC 5.4.2.2), encoded by (O3M_RS14190 or WP_000775799.1) or (WP_000775799.1 or O3M_RS14190).
- D-Glucose 1-phosphate <=> D-Glucose 6-phosphate in the cytosol. Phosphoglucomutase (EC 5.4.2.2, 5.4.2.5, 5.4.2.8), encoded by (O3M_RS18940 or WP_000974363.1) or (O3M_RS14190 or WP_000775799.1).
- H2O + Salicin 6-phosphate => 2-(Hydroxymethyl)phenol + beta-D-glucose 6-phosphate in the cytosol. Salicin 6 phosphate glucohydrolase (EC 3.2.1.86), encoded by O3M_RS06190 or (O3M_RS26355 or WP_001387034.1 or WP_000643236.1 or WP_000078722.1 or WP_000110337.1 or WP_000012618.1 or O3M_RS13235 or O3M_RS05145) or (WP_000110337.1 or WP_000012618.1 or O3M_RS05145 or O3M_RS13235 or O3M_RS26355 or WP_000643236.1 or WP_001387034.1 or WP_000078722.1).
- Arbutin 6-phosphate + H2O => D-Glucose 6-phosphate + Hydroquinone in the cytosol. Arbutin 6-phosphate glucohydrolase (EC 3.2.1.86), encoded by WP_000078722.1 or O3M_RS26355 or WP_001387034.1 or WP_000643236.1 or O3M_RS05145 or O3M_RS13235 or WP_000110337.1 or WP_000012618.1.
- Arbutin 6-phosphate + H2O => beta-D-glucose 6-phosphate + Hydroquinone in the cytosol. Arbutin 6-phosphate glucohydrolase (EC 3.2.1.86), encoded by O3M_RS06190 or (O3M_RS05145 or O3M_RS13235 or WP_000110337.1 or WP_000012618.1 or WP_000078722.1 or O3M_RS26355 or WP_001387034.1 or WP_000643236.1) or (O3M_RS05145 or O3M_RS13235 or WP_000012618.1 or WP_000110337.1 or WP_000078722.1 or WP_000643236.1 or WP_001387034.1 or O3M_RS26355).
- alpha-D-Hexose 1-phosphate <=> alpha-D-Hexose 6-phosphate in the cytosol. alpha-D-Hexose 1-phosphate 1,6-phosphomutase, encoded by O3M_RS14190 or WP_000775799.1.
- Ethanol + NAD+ <=> Acetaldehyde + H+ + NADH in the cytosol. alcohol dehydrogenase (ethanol) (EC 1.1.1.1, 1.1.1.71), encoded by (O3M_RS13535 or O3M_RS00945 or O3M_RS23145 or WP_001386983.1 or WP_000061766.1 or WP_000737352.1 or O3M_RS14960 or O3M_RS25520 or O3M_RS20645 or O3M_RS29620) or (O3M_RS20645 or O3M_RS29620 or WP_000737352.1 or O3M_RS14960 or O3M_RS25520 or WP_000061766.1 or O3M_RS23145 or WP_001386983.1 or O3M_RS00945 or O3M_RS13535).
- Acetaldehyde + H2O + NAD+ => Acetate + 2 H+ + NADH in the cytosol. Aldehyde Dehydrogenase (Acetaldehyde, NAD) (EC 1.2.1.3, 1.2.1.5), encoded by WP_000183978.1 or WP_000115944.1 or WP_001075711.1 or WP_000153502.1.
- Acetate + ATP + CoA => Acetyl-CoA + AMP + Diphosphate in the cytosol. Acetyl Coenzyme A Synthetase (EC 6.2.1.1), encoded by O3M_RS24455 or WP_000078239.1.
- S-Acetyldihydrolipoamide + CoA <=> Acetyl-CoA + dihydrolipoamide in the cytosol. pyruvate dehydrogenase (dihydrolipoamide) reversible (EC 2.3.1.12), encoded by O3M_RS21750.
- dihydrolipoamide + NAD+ => H+ + lipoamide + NADH in the cytosol. pyruvate dehydrogenase (dihydrolipoamide dehydrogenase) (EC 1.8.1.4), encoded by O3M_RS21745 or O3M_RS21745 or O3M_RS20775.
- D-Glyceraldehyde + H2O + NAD+ => D-glycerate + 2 H+ + NADH in the cytosol. aldehyde dehydrogenase D glyceraldehyde NAD, encoded by WP_000153502.1 or WP_001075711.1 or WP_000115944.1 or WP_000183978.1.
- 6-Phospho-beta-D-glucosyl-(1,4)-D-glucose + H2O => D-Glucose 6-phosphate + D-glucose in the cytosol. 6-phospho-beta-glucosidase (EC 3.2.1.86), encoded by (WP_000078722.1 or WP_000643236.1 or WP_001387034.1 or O3M_RS26355 or O3M_RS05145 or O3M_RS13235 or WP_000012618.1 or WP_000110337.1) or (WP_000643236.1 or WP_001387034.1 or O3M_RS26355 or WP_000078722.1 or WP_000012618.1 or WP_000110337.1 or O3M_RS13235 or O3M_RS05145).
- beta D-glucose <=> D-glucose in the cytosol. aldose 1-epimerase (glucose), reversible (EC 5.1.3.3), encoded by (O3M_RS18590 or O3M_RS25505) or O3M_RS18575.
- ATP + D-glucose => ADP + D-Glucose 6-phosphate + H+ in the cytosol. Hexokinase (D-Glucose:ATP) (EC 2.7.1.1, 2.7.1.2), encoded by O3M_RS07740 or WP_000170346.1.
- D-Glycerate 2-phosphate <=> H2O + Phosphoenolpyruvate in the cytosol. Enolase (EC 4.2.1.11), encoded by 1134782.3.1179_3.peg.
- ADP + H+ + Phosphoenolpyruvate => ATP + Pyruvate in the cytosol. Pyruvate Kinase (EC 2.7.1.40), encoded by 1134782.3.2217_36.peg or 1134782.3.2456_36.peg.
- L-lactate + NAD+ <=> H+ + NADH + Pyruvate in the cytosol. L-Lactate Dehydrogenase (EC 1.1.1.27), encoded by O3M_RS00840 or O3M_RS00840.
- ATP + H2O + Pyruvate => AMP + 2 H+ + Phosphoenolpyruvate + phosphate in the cytosol. phosphoenolpyruvate synthase (EC 2.7.9.2), encoded by WP_000069375.1 or O3M_RS12125.
- ATP + D-Fructose 1-phosphate => ADP + D-Fructose 1,6-bisphosphate + H+ in the cytosol. fructose-1-phosphate kinase (EC 2.7.1.56), encoded by ((WP_000091263.1 or O3M_RS08850) and unknown gene) or (O3M_RS18585 or WP_000053415.1).
- D-Glucose 1-phosphate + H2O => D-glucose + phosphate in the cytosol. Glucose-1-phosphatase, irreversible, encoded by O3M_RS16970.
- ATP + D-Glucose 1-phosphate + H+ => ADP alpha-D-glucoside(2-) + Diphosphate in the cytosol. glucose-1-phosphate adenylyltransferase (EC 2.7.7.27), encoded by (O3M_RS01985 or WP_000253975.1) and unknown gene.
- ATP + beta D-glucose => ADP + beta-D-glucose 6-phosphate + H+ in the cytosol. ATPD-glucose 6-phosphotransferase (EC 2.7.1.1), encoded by WP_000170346.1 or O3M_RS07740.
- 3-Phospho-D-erythronate <=> H2O + Phosphoenol-4-deoxy-3-tetrulosonate in the cytosol. 3-Phospho-D-erythronate hydro-lyase, encoded by WP_001255609.1 or O3M_RS08400.
- ATP + D-Tagatose 6-phosphate => ADP + H+ + D-Tagatose 1,6-biphosphate in the cytosol. Phosphofructokinase (EC 2.7.1.11), encoded by ((WP_000091263.1 or O3M_RS08850) and unknown gene) or O3M_RS25315 or (WP_000053415.1 or O3M_RS18585).